IAI1 (PaulineGHG/aucomana): tetrahydrofolate biosynthesis
Organism: an organism or community that the file does not name
3 reactions and 4 genes.

1. dihydrofolate reductase isozyme
   a 7,8-dihydrofolate + NADPH + H+ -> a tetrahydrofolate + NADP+  (cytosol)
   Genes: (ECIAI1_1656) or (ECIAI1_0050)

2. 7,8-dihydropteroate synthase
   (7,8-dihydropterin-6-yl)methyl diphosphate + 4-aminobenzoate -> 7,8-dihydropteroate + diphosphate  (cytosol)
   Genes: ECIAI1_3325

3. bifunctional folylpolyglutamate synthase and dihydrofolate synthase
   L-glutamate + ATP + 7,8-dihydropteroate -> H+ + 7,8-dihydrofolate monoglutamate + phosphate + ADP  (cytosol)
   Genes: ECIAI1_2392

Genes: ECIAI1_1656, ECIAI1_0050, ECIAI1_2392, ECIAI1_3325